. (ModelSEED/MicrobiomeNotebooks): D-Glutamine and D-glutamate metabolism
Organism: Bacteroides cellulosilyticus DSM 14838
3 reactions and 3 genes.
The model file names no subsystems; reactions are grouped by the subsystem or pathway that their identifiers have in BiGG, VMH, KEGG or MetaCyc, so a group may be only a fragment of its pathway.

reaction | equation | compartment | EC | gene rule | PMID
UDP-N-acetylmuramate:L-alanine ligase (ADP-forming) | ATP + L-Alanine + UDP-MurNAc → ADP + Phosphate + H+ + UDP-N-acetylmuramoyl-L-alanine | cytosol | 6.3.2.8 | EHKDKA_03620 | -
UDP-N-acetylmuramoyl-L-alanine:D-glutamate ligase(ADP-forming) | ATP + D-Glutamate + UDP-N-acetylmuramoyl-L-alanine → ADP + Phosphate + H+ + UDP-N-acetylmuramoyl-L-alanyl-D-glutamate | cytosol | 6.3.2.9 | EHKDKA_03605 | -
glutamate racemase | L-Glutamate ⇌ D-Glutamate | cytosol | 5.1.1.3 | EHKDKA_02490 | -

Genes: EHKDKA_03620, EHKDKA_03605, EHKDKA_02490